A KEGG organism pathway
Organism: Cronobacter malonaticus CMCC45402 (Prokaryotes > Bacteria > Enterobacteria > Cronobacter)
Projected from a reference pathway through KEGG orthologs, so not all of it need apply to this organism.

Reactions:
Succinate + Quinone => Fumarate + Hydroquinone. Quinone + Succinate <=> Hydroquinone + Fumarate (R02164, EC 1.3.5.1). Catalysed by succinate dehydrogenase flavoprotein subunit: P262_03943; succinate dehydrogenase iron-sulfur subunit: P262_03942; succinate dehydrogenase cytochrome b subunit: P262_03946; succinate dehydrogenase membrane anchor subunit: P262_03945; succinate dehydrogenase flavoprotein subunit: P262_00681; succinate dehydrogenase iron-sulfur subunit: P262_00680; succinate dehydrogenase subunit C: P262_00679; succinate dehydrogenase subunit D: P262_00678.
Ubiquinone + NADH + H+ => Ubiquinol + NAD+. Ubiquinone + NADH + H+ + 4 H+ <=> Ubiquinol + NAD+ + 4 H+ (R11945, EC 7.1.1.2). Catalysed by NADH-quinone oxidoreductase subunit A: P262_01820; NADH-quinone oxidoreductase subunit B: P262_01822; NADH-quinone oxidoreductase subunit E: P262_01825; NADH-quinone oxidoreductase subunit F: P262_01826; NADH-quinone oxidoreductase subunit G: P262_01828; NADH-quinone oxidoreductase subunit H: P262_01830; NADH-quinone oxidoreductase subunit I: P262_01831; NADH-quinone oxidoreductase subunit J: P262_01832; NADH-quinone oxidoreductase subunit K: P262_01833; NADH-quinone oxidoreductase subunit L: P262_01835; NADH-quinone oxidoreductase subunit M: P262_01836; NADH-quinone oxidoreductase subunit N: P262_01837; NADH-quinone oxidoreductase subunit C/D: P262_01823.

Other genes on the map:
P262_03441: hypothetical protein [K03885; EC 1.6.5.9]
P262_04275: cyoE protein [K02257; EC 2.5.1.141]
P262_04274: hypothetical protein [K02300]
P262_04273: cytochrome o ubiquinol oxidase subunit III [K02299]
P262_04271: hypothetical protein [K02298; EC 7.1.1.3]
P262_04270: cytochrome o ubiquinol oxidase subunit II [K02297; EC 7.1.1.3]
P262_03934: cydA protein [K00425; EC 7.1.1.7]
P262_03049: cytochrome bd-I oxidase subunit I [K00425; EC 7.1.1.7]
P262_04372: hypothetical protein [K00425; EC 7.1.1.7]
P262_03933: cytochrome d ubiquinol oxidase subunit 2 [K00426; EC 7.1.1.7]
P262_03052: cytochrome D ubiquinol oxidase, subunit II 1 [K00426; EC 7.1.1.7]
P262_04373: hypothetical protein [K00426; EC 7.1.1.7]
P262_03932: hypothetical protein [K00424; EC 7.1.1.7]
P262_05774: ATP synthase subunit alpha [K02111; EC 7.1.2.2, 7.2.2.1]
P262_05777: ATP synthase subunit beta [K02112; EC 7.1.2.2, 7.2.2.1]
P262_05776: ATP synthase gamma chain [K02115]
P262_05773: ATP synthase subunit delta [K02113]
P262_05779: ATP synthase epsilon chain [K02114]
P262_05770: ATP synthase subunit a [K02108]
P262_05772: ATP synthase subunit b [K02109]
P262_05771: F0F1 ATP synthase subunit C [K02110]
P262_00779: inorganic pyrophosphatase [K01507; EC 3.6.1.1]
P262_01498: polyphosphate kinase [K00937; EC 2.7.4.1]

Name of this pathway: Oxidative phosphorylation - Cronobacter malonaticus CMCC45402
KEGG pathway csi00190
Class: Metabolism > Energy metabolism

Modules complete in this genome:
Fumarate reductase, prokaryotes (M00150)
Cytochrome bd ubiquinol oxidase (M00153)
NADH:quinone oxidoreductase, prokaryotes (M00144)
Succinate dehydrogenase, prokaryotes (M00149)
Cytochrome o ubiquinol oxidase (M00417)
F-type ATPase, prokaryotes and chloroplasts (M00157)
